One subsystem of 1041522.3 (emmamglass/ProbioticsAndWomensHealth), a genome-scale metabolic model of Mycobacterium colombiense CECT 3035: 5 reactions and 9 genes.
The model file names no subsystems; reactions are grouped by the subsystem or pathway that their identifiers have in BiGG, VMH, KEGG or MetaCyc, so a group may be only a fragment of its pathway.
The model names genes by KEGG entries, such as mmal:CKJ54_04690. These are probably homologs, not this organism's own genes.

reaction | equation | compartment | EC | gene rule | PMID
Itaconate--CoA ligase (ADP-forming) | Itaconate + ATP + CoA <-> ADP + Phosphate + Itaconyl-CoA | cytosol | 6.2.1.5 | mmal:CKJ54_04690 or mmal:CKJ54_04685 | -
(3S)-Citramalyl-Coa Hydro-Lyase (Itaconyl-Coa-Forming) | L-Citramalyl-CoA <-> Itaconyl-CoA + H2O | cytosol | 4.2.1.56 | osg:BST96_16095 or moy:CVS54_01932 | -
Succinyl-CoA:citramalate CoA-transferase | Succinyl-CoA + Itaconate <-> Succinate + Itaconyl-CoA | cytosol | 2.8.3.20, 2.8.3.7 | aef:GEV26_09330 or rop:ROP_31500 | -
Succinyl-CoA:citramalate CoA-transferase | S-Citramalate + Succinyl-CoA <-> Succinate + L-Citramalyl-CoA | cytosol | 2.8.3.7 | aef:GEV26_09330 or cau:Caur_0178 or rca:Rcas_0910 or rop:ROP_31500 | -
(3S)-Citramalyl-Coa Pyruvate-Lyase (Acetyl-Coa-Forming) | L-Citramalyl-CoA <-> Pyruvate + Acetyl-CoA | cytosol | 4.1.3.24, 4.1.3.25 | bho:D560_1018 | -

Genes: osg:BST96_16095, moy:CVS54_01932, mmal:CKJ54_04690, mmal:CKJ54_04685, aef:GEV26_09330, cau:Caur_0178, rca:Rcas_0910, rop:ROP_31500, bho:D560_1018

Subsystem: C5-Branched dibasic acid metabolism